Phenylalanine metabolism - Shewanella sp. MR-4
KEGG pathway she00360
Organism: Shewanella sp. MR-4 (Prokaryotes > Bacteria > other Gammaproteobacteria > Shewanella)
Genes are placed on KEGG's reference pathway by orthology. The organism may not use every step.
Class: Metabolism > Amino acid metabolism

[Reactions]
Phenylpyruvate <=> L-Phenylalanine. L-Phenylalanine + 2-Oxoglutarate <=> Phenylpyruvate + L-Glutamate (R00694, EC 2.6.1.1, 2.6.1.57, 2.6.1.9). Catalysed by aspartate aminotransferase: Shewmr4_1921; histidinol-phosphate aminotransferase: Shewmr4_1798; aromatic-amino-acid transaminase: Shewmr4_2020.
Phenylpyruvate => 2-Hydroxyphenylacetate. Phenylpyruvate + Oxygen <=> 2-Hydroxyphenylacetate + CO2 (R01372, EC 1.13.11.27). Catalysed by 4-hydroxyphenylpyruvate dioxygenase: Shewmr4_2292.
2-Phenylacetamide => Phenylacetic acid. 2-Phenylacetamide + H2O <=> Phenylacetic acid + Ammonia (R02540, EC 3.5.1.4). Catalysed by amidase: Shewmr4_3287.
L-Phenylalanine => 2-Phenylacetamide. L-Phenylalanine + Oxygen <=> 2-Phenylacetamide + CO2 (R00698, EC 1.11.1.21). Catalysed by catalase-peroxidase: Shewmr4_3379, Shewmr4_0311.
L-Phenylalanine => L-Tyrosine. Tetrahydrobiopterin + L-Phenylalanine + Oxygen <=> Dihydrobiopterin + L-Tyrosine + H2O (R01795, EC 1.14.16.1). Catalysed by phenylalanine-4-hydroxylase: Shewmr4_2607.
